Pathway: Tyrosine metabolism - Neisseria meningitidis MC58 (serogroup B)
KEGG pathway nme00350
Organism: Neisseria meningitidis MC58 (serogroup B) (Prokaryotes > Bacteria > Betaproteobacteria > Neisseria)
The steps and any description are KEGG's general ones. This genome's genes are matched to them by orthology.
Class: Metabolism > Amino acid metabolism

## Reactions
* L-Tyrosine <=> 3-(4-Hydroxyphenyl)pyruvate. L-Tyrosine + 2-Oxoglutarate <=> 3-(4-Hydroxyphenyl)pyruvate + L-Glutamate (R00734, EC 2.6.1.1, 2.6.1.57, 2.6.1.9). Catalysed by aspartate aminotransferase: aspC (NMB0540); histidinol-phosphate aminotransferase: hisC (NMB1582); aromatic-amino-acid transaminase: tyrB (NMB1678).
* 4-Hydroxyphenylacetate => 3,4-Dihydroxyphenylacetate. 4-Hydroxyphenylacetate + Oxygen + NADH + H+ <=> 3,4-Dihydroxyphenylacetate + NAD+ + H2O (R02698, EC 1.14.14.9). Catalysed by flavin reductase (NADH): NMB1842.
* Succinate semialdehyde => Succinate. Succinate semialdehyde + NAD+ + H2O <=> Succinate + NADH + H+ (R00713, EC 1.2.1.16). Catalysed by succinate-semialdehyde dehydrogenase / glutarate-semialdehyde dehydrogenase: gabD (NMB1488).
* Succinate semialdehyde => Succinate. Succinate semialdehyde + NADP+ + H2O <=> Succinate + NADPH + H+ (R00714, EC 1.2.1.16, 1.2.1.79). Catalysed by succinate-semialdehyde dehydrogenase / glutarate-semialdehyde dehydrogenase: gabD.
* 3-Hydroxyphenylacetate => 3,4-Dihydroxyphenylacetate. 3-Hydroxyphenylacetate + Oxygen + NADH + H+ <=> 3,4-Dihydroxyphenylacetate + NAD+ + H2O (R03299, EC 1.14.14.9). Catalysed by flavin reductase (NADH): NMB1842.
* 3,4-Dihydroxyphenylethyleneglycol <=> 3,4-Dihydroxymandelaldehyde. 3,4-Dihydroxyphenylethyleneglycol + NAD+ <=> 3,4-Dihydroxymandelaldehyde + NADH + H+ (R04880, EC 1.1.1.1). Catalysed by S-(hydroxymethyl)glutathione dehydrogenase / alcohol dehydrogenase: NMB1304; alcohol dehydrogenase, propanol-preferring: adhP (NMB0546).
